Ascorbate and aldarate metabolism in Saccharomyces cerevisiae (strain ATCC 204508 / S288c)
Subsystem of Path2Models BMID000000141353, a genome-scale metabolic model of Saccharomyces cerevisiae (strain ATCC 204508 / S288c). It holds 3 reactions and 4 genes.
The model assigns no subsystems; reactions are grouped by the KEGG pathway of their KEGG reaction, so a group may be only a fragment of its pathway. Arrows are two-way because the pipeline did not curate directions.

1. 2,5-dioxopentanoate:NADP+ 5-oxidoreductase (MNXR5727_i), EC 1.2.1.-, 1.2.1.26, 1.2.1.3
   H2O + NADP(+) + 2,5-dioxopentanoate <-> 2 H(+) + 2-oxoglutarate + NADPH  (intracellular)
   Genes: ALD5 or ALD4 or ALD6

2. D-Glucuronolactone:NAD+ oxidoreductase (MNXR31570_i), EC 1.2.1.3
   3 H(+) + NADH(2-) + D-glucarate <-> D-glucurono-6,3-lactone + 2 H2O + NAD(+)  (intracellular)
   Genes: ALD5 or ALD4 or ALD6

3. glutathione:dehydroascorbate oxidoreductase (MNXR2825_i), EC 1.8.5.1
   ascorbate + glutathione disulfide(2-) <-> L-dehydroascorbate + 2 glutathione  (intracellular)
   Genes: MetaCyc_MONOMER3O_301